Pathway: Chloroalkane and chloroalkene degradation - Bacillus cereus FRI-35
KEGG pathway bcer00625
Organism: Bacillus cereus FRI-35 (Prokaryotes > Bacteria > Bacilli > Bacillus)
The steps and any description are KEGG's general ones. This genome's genes are matched to them by orthology.
Class: Metabolism > Xenobiotics biodegradation and metabolism

## Reactions
- Chloroacetaldehyde => Chloroacetic acid. Chloroacetaldehyde + NAD+ + H2O <=> Chloroacetic acid + NADH + H+ (R05286, EC 1.2.1.3). Catalysed by aldehyde dehydrogenase (NAD+): BCK_01965, BCK_17490, BCK_20715.
- Chloroacetic acid => Glycolate. Chloroacetic acid + H2O <=> Glycolate + Hydrochloric acid (R05287, EC 3.8.1.2). Catalysed by 2-haloacid dehalogenase: BCK_08315, BCK_18455.
- trans-3-Chloro-2-propene-1-ol => trans-3-Chloroallyl aldehyde. trans-3-Chloro-2-propene-1-ol + NAD+ <=> trans-3-Chloroallyl aldehyde + NADH + H+ (R05233, EC 1.1.1.1). Catalysed by S-(hydroxymethyl)glutathione dehydrogenase / alcohol dehydrogenase: BCK_19335; acetaldehyde dehydrogenase / alcohol dehydrogenase: BCK_13340; alcohol dehydrogenase, propanol-preferring: BCK_23500.
- trans-3-Chloroallyl aldehyde => trans-3-Chloroacrylic acid. trans-3-Chloroallyl aldehyde + H2O <=> trans-3-Chloroacrylic acid + 2 H+ (R05237, EC 1.2.1.3). Catalysed by aldehyde dehydrogenase (NAD+): BCK_01965, BCK_17490, BCK_20715.
- cis-3-Chloro-2-propene-1-ol => cis-3-Chloroallyl aldehyde. cis-3-Chloro-2-propene-1-ol + NAD+ <=> cis-3-Chloroallyl aldehyde + NADH + H+ (R05234, EC 1.1.1.1). Catalysed by S-(hydroxymethyl)glutathione dehydrogenase / alcohol dehydrogenase: BCK_19335; acetaldehyde dehydrogenase / alcohol dehydrogenase: BCK_13340; alcohol dehydrogenase, propanol-preferring: BCK_23500.
- cis-3-Chloroallyl aldehyde => cis-3-Chloroacrylic acid. cis-3-Chloroallyl aldehyde + H2O <=> cis-3-Chloroacrylic acid + 2 H+ (R05238, EC 1.2.1.3). Catalysed by aldehyde dehydrogenase (NAD+): BCK_01965, BCK_17490, BCK_20715.
